AGORA2 Ruminiclostridium thermocellum AD2: Thiamine metabolism
Organism: Ruminiclostridium thermocellum AD2
5 reactions and 10 genes.

- 5-amino-1-(5-phospho-D-ribosyl)imidazole + H2O → 4-Amino-5-hydroxymethyl-2-methylpyrimidine + glycolaldehyde + 0.5 O2 + phosphate in the cytosol. 4-amino-5-hydroxymethyl-2-methylpyrimidine synthetase, encoded by AD2_RS08225.
- 5-amino-1-(5-phospho-D-ribosyl)imidazole + H2O + NAD+ → 4-Amino-2-methyl-5-phosphomethylpyrimidine + 2 Formate + 3 H+ + NADH in the cytosol. 4-amino-2-methyl-5-phosphomethylpyrimidine synthetase, no gene assigned.
- ATP + L-cysteine + 1-deoxy-D-xylulose 5-phosphate + L-tyrosine → 4-Hydroxy-benzyl alcohol + 4-Methyl-5-(2-phosphoethyl)-thiazole + L-alanine + AMP + CO2 + H2O + H+ + Diphosphate in the cytosol. thiazole phosphate synthesis, encoded by (AD2_RS00630 or AD2_RS08250) and (AD2_RS07615 or AD2_RS07940) and unknown gene and (AD2_RS08235 or AD2_RS00635) and unknown gene and AD2_RS08245.
- 2-Methyl-4-amino-5-hydroxymethylpyrimidine diphosphate + 4-Methyl-5-(2-phosphoethyl)-thiazole + H+ → Diphosphate + Thiamin monophosphate in the cytosol. thiamine-phosphate diphosphorylase (EC 2.5.1.3), encoded by AD2_RS08230.
- ATP + Thiamin → AMP + H+ + Thiamine diphosphate in the cytosol. Thiamin Pyrophosphokinase (Ec 2.7.6.2), encoded by AD2_RS08405.